Fructose and mannose metabolism in an organism or community that the file does not name
Subsystem of 1496.5993.PATRIC.KEGGprot.bhi (csbl/cdifficile_diet_interactions), a genome-scale metabolic model of an organism or community that the file does not name. It holds 19 reactions and 73 genes.
The model file names no subsystems; reactions are grouped by the subsystem or pathway that their identifiers have in BiGG, VMH, KEGG or MetaCyc, so a group may be only a fragment of its pathway.
The model names genes by KEGG entries, such as cdf:CD630_27790. These are probably homologs, not this organism's own genes.

1. Mannose-1-Phosphate Guanylyltransferase, EC 2.7.7.13
   GTP + D-Mannose1-phosphate → GDP-mannose + PPi  (cytosol)
   Genes: cdf:CD630_27790 or ful:C4N20_04100 or pyn:PNA2_1456

2. Protein-N(pai)-phosphohistidine:sugar N(pai)-phosphotransferase, EC 2.7.1.69
   beta-D-Mannose + Protein N-pros-phosphohistidine ⇌ D-mannose-6-phosphate + Protein histidine  (cytosol)
   Genes: cdf:CD630_32780 or pdc:CDIF630_03350 or lca:LSEI_2776 or cdf:CD630_04930 or abae:CL176_08740 or cdc:CD196_0451 or cdf:CD630_30690 or cdf:CD630_02840 or bcl:ABC4073 or cdf:CD630_10740 or bcoa:BF29_3047 or cdf:CD630_04910 or pdc:CDIF630_03351 or cdf:CD630_32770 or lcs:LCBD_0389 or lzh:D1B17_12095 or cdf:CD630_30700 or tep:TepRe1_1697 or tto:Thethe_01739

3. D-mannose-6-phosphate aldose-ketose-isomerase, EC 5.3.1.8
   D-mannose-6-phosphate ⇌ 6-O-phosphonato-beta-D-fructofuranose  (cytosol)
   Genes: cdf:CD630_24910 or pyn:PNA2_1456

4. Diphosphate:Beta-D-Fructose-6-Phosphate 1-Phosphotransferase, EC 2.7.1.90
   PPi + 6-O-phosphonato-beta-D-fructofuranose ⇌ Phosphate + H+ + 1,6-di-O-phosphonato-beta-D-fructofuranose  (cytosol)
   Genes: cdf:CD630_31100

5. D-Mannitol-1-Phosphate:Nad+ 5-Oxidoreductase, EC 1.1.1.140
   NAD + D-mannitol-1-phosphate ⇌ NADH + H+ + 6-O-phosphonato-beta-D-fructofuranose  (cytosol)
   Genes: cdf:CD630_23310

6. ATP:D-fructose 6-phosphotransferase, EC 2.7.1.1, 2.7.1.4
   ATP + D-Fructose ⇌ ADP + H+ + 6-O-phosphonato-beta-D-fructofuranose  (cytosol)
   Genes: cdf:CD630_18060

7. D-Mannose 6-phosphate 1,6-phosphomutase, EC 5.4.2.8
   D-Mannose1-phosphate ⇌ D-mannose-6-phosphate  (cytosol)
   Genes: lmf:LMOf2365_1901

8. Protein-N(pai)-phosphohistidine:sugar N(pai)-phosphotransferase, EC 2.7.1.69
   D-Fructose + Protein N-pros-phosphohistidine ⇌ D-fructose-1-phosphate + Protein histidine  (cytosol)
   Genes: pdc:CDIF630_03298 or cdf:CD630_25660 or cdf:CD630_30150 or cdf:CD630_25670 or hli:HLI_15845 or cdf:CD630_30140 or far:ABE41_017920 or gwc:GWCH70_3394 or cdf:CD630_02060 or lae:LBAT_0788 or cdc:CD196_2867 or puf:UFO1_3332 or cdf:CD630_31340 or bpu:BPUM_0217 or pdc:CDIF630_03417 or tep:TepRe1_2251 or roc:HF520_02025 or cdc:CD196_2124 or cdc:CD196_2334

9. D-Fructose 1-phosphate D-glyceraldehyde-3-phosphate-lyase, EC 4.1.2.13
   D-fructose-1-phosphate ⇌ D-Glyceraldehyde + Glycerone-phosphate  (cytosol)
   Genes: cdf:CD630_31350 or cdc:CD196_0388

10. L-Fuculose-1-Phosphate Lactaldehyde-Lyase, EC 4.1.2.17
   L-Fuculose1-phosphate ⇌ L-Lactaldehyde + Glycerone-phosphate  (cytosol)
   Genes: cdf:CD630_00450 or cdf:CD630_22770

11. Fructose-1-Phosphate Kinase, EC 2.7.1.56
   ATP + D-fructose-1-phosphate ⇌ ADP + H+ + D-fructose-1,6-bisphosphate  (cytosol)
   Genes: cdc:CD196_2125

12. Protein-N(pai)-phosphohistidine:sugar N(pai)-phosphotransferase, EC 2.7.1.69
   Sorbitol + Protein N-pros-phosphohistidine ⇌ D-mannitol-1-phosphate + Protein histidine  (cytosol)
   Genes: pdc:CDIF630_00883 or cdf:CD630_24180 or cdf:CD630_07640 or cdf:CD630_24170 or pdc:CDIF630_00884 or cdf:CD630_24140 or cdf:CD630_07670

13. D-sorbitol-6-phosphate:NAD 2-oxidoreductase, EC 1.1.1.140
   NAD + D-mannitol-1-phosphate ⇌ NADH + H+ + D-fructose-6-phosphate  (cytosol)
   Genes: cdf:CD630_07680

14. Protein-N(pai)-phosphohistidine:sugar N(pai)-phosphotransferase, EC 2.7.1.69
   D-Mannitol + Protein N-pros-phosphohistidine ⇌ 1-O-phosphonato-D-mannitol + Protein histidine  (cytosol)
   Genes: dat:HRM2_08670 or cdf:CD630_23320 or cdc:CD196_2177 or esx:ESOMN_v1c03080

15. Protein-N(pai)-phosphohistidine:sugar N(pai)-phosphotransferase, EC 2.7.1.69
   L-Sorbose + Protein N-pros-phosphohistidine ⇌ L-Sorbose 1P + Protein histidine  (cytosol)
   Genes: cdy:F3K33_23370

16. D-Allose-6-Phosphate Aldose-Ketose-Isomerase, EC 5.3.1.-
   D-Allose 6-phosphate ⇌ Allulose 6-phosphate  (cytosol)
   Genes: hor:Hore_17930 or cdf:CD630_34800 or cdf:CD630_23200

17. D-Glucitol:NAD+ 2-oxidoreductase, EC 1.1.1.124, 1.1.1.138, 1.1.1.14
   NAD + Sorbitol ⇌ NADH + H+ + D-Fructose  (cytosol)
   Genes: cdf:CD630_23240 or cdc:CD196_2134 or cdf:CD630_23230 or cdf:CD630_04900

18. alpha-D-Glucose aldose-ketose-isomerase, EC 5.3.1.5
   ALPHA-D-GLUCOSE ⇌ D-Fructose  (cytosol)
   Genes: cdf:CD630_30640

19. L-fucose:NAD+ 1-oxidoreductase, EC 1.1.1.122
   L-Fucose + NAD ⇌ L-Fucono-1,5-lactone + NADH + H+  (cytosol)
   Genes: rxy:Rxyl_3006